One subsystem of Generated by homology with MetaCyc database (JunGeng/Microbiota-D3), a genome-scale metabolic model of Bifidobacterium longum NCC2705: 5 reactions and 4 genes.

1. phosphohexose isomerase;phosphoglucose isomerase;glucose-6-phosphate isomerase;Glucose-6-phosphate isomerase;glucose 6-phosphate isomerase, EC 5.3.1.9
   D-glucose-6-phosphate <=> beta-D-fructofuranose 6-phosphate  (system)
   Genes: NP_695484.1

2. glutamine:fructose-6-phosphate amidotransferase;D-glucosamine-6-phosphate synthase;glutaminemdashfructose-6-phosphate transaminase;glucosamine:fructose-6-phosphate aminotransferase;L-glutaminemdashD-fructose-6-phosphate aminotransferase;glucosamine-fructose-6-phosphate aminotransferase, EC 2.6.1.16
   beta-D-fructofuranose 6-phosphate + L-glutamine <=> D-Glucosamine phosphate + L-glutamate  (system)
   Genes: NP_696344.1

3. phosphoglucosamine mutase, EC 5.4.2.10
   D-Glucosamine phosphate <=> alpha-D-glucosamine 1-phosphate  (system)
   Genes: NP_696356.1

4. glucosamine-1-phosphate N-acetyltransferase;glucosamine-1-phosphate acetyltransferase, EC 2.3.1.157
   acetyl-CoA + alpha-D-glucosamine 1-phosphate => CoA + N-acetyl-alpha-D-glucosamine 1-phosphate + H+  (system)
   Genes: NP_696139.1

5. UDP-N-acetylglucosamine pyrophosphorylase;N-acetylglucosamine-1-phosphate uridylyltransferase;N-acetylglucosamine-1-phosphate uridyltransferase;UDP-N-acetylglucosamine diphosphorylase, EC 2.7.7.23
   N-acetyl-alpha-D-glucosamine 1-phosphate + H+ + UTP => diphosphate + UDP-N-acetyl-alpha-D-glucosamine  (system)
   Genes: NP_696139.1

Genes: NP_696344.1, NP_696356.1, NP_696139.1, NP_695484.1

Subsystem: UDP-N-acetyl-D-glucosamine biosynthesis I